Phosphatidylethanolamine Biosynthesis PE(18:3(6Z,9Z,12Z)/24:0) (SMP0015343, PW016215)

Organism: Homo sapiens
Category: Metabolite Pathway / Metabolic

Description:
Phosphatidylethanolamines (PE) are a class of phospholipids that incorporate a phosphoric acid headgroup into a diacylglycerol backbone. They are the second most abundant phospholipid in eukaryotic cell membranes, and contrary to phosphatidylcholine, it is concentrated with phosphatidylserine in the cell membrane's inner leaflet. In Homo sapiens, there exist two phosphatidylethanolamine biosynthesis pathways. In the visualization, all enzymes that are dark green in colour are membrane-localized. The first pathway synthesizes phosphatidylethanolamine from ethanolamine via the Kennedy pathway. First, the cytosol-localized enzyme choline/ethanolamine kinase catalyzes the conversion of choline into phosphocholine. Second, choline-phosphate cytidylyltransferase, localized to the endoplasmic reticulum membrane, catalyzes the conversion of phosphocholine to CDP-choline. Last, choline/ethanolaminephosphotransferase catalyzes phosphatidylcholine biosynthesis from CDP-choline. It requires either magnesium or manganese ions as cofactors. Phosphatidylethanolamine is also synthesized from phosphatidylserine at the mitochondrial inner membrane by phosphatidylserine decarboxylase. Phosphatidylserine, itself, is synthesized using a base-exchange reaction with phosphatidylcholine. This reaction is catalyzed by phosphatidylserine synthase which is located in the endoplasmic reticulum membrane.

Steps:
1. L-Serine + PC(18:3(6Z,9Z,12Z)/24:0) => PS(18:3(6Z,9Z,12Z)/24:0) + Choline; enzyme: Phosphatidylserine synthase 1 (PTDSS1); EC 2.7.8.-
2. PS(18:3(6Z,9Z,12Z)/24:0) => Carbon dioxide + PE(18:3(6Z,9Z,12Z)/24:0); enzyme: Phosphatidylserine decarboxylase proenzyme (PISD)
3. Ethanolamine + Adenosine triphosphate => Adenosine diphosphate + Hydrogen Ion + O-Phosphoethanolamine; enzyme: Choline kinase alpha (CHKA); EC 2.7.1.82
4. Cytidine triphosphate + O-Phosphoethanolamine => CDP-Ethanolamine + Pyrophosphate; enzyme: Ethanolamine-phosphate cytidylyltransferase (PCYT2); EC 2.7.7.14
5. CDP-Ethanolamine + DG(18:3(6Z,9Z,12Z)/24:0/0:0) => Cytidine monophosphate + PE(18:3(6Z,9Z,12Z)/24:0); enzyme: Choline/ethanolaminephosphotransferase 1 (CEPT1)

Linked pathways:
Phosphatidylcholine Biosynthesis via PC(18:3(6Z,9Z,12Z)/24:0)

Proteins:
Phosphatidylserine synthase 1 (PTDSS1, P48651); Phosphatidylserine decarboxylase proenzyme (PISD, Q9UG56); Ethanolamine-phosphate cytidylyltransferase (PCYT2, Q99447); Choline/ethanolaminephosphotransferase 1 (CEPT1, Q9Y6K0); Choline kinase alpha (CHKA, P35790)

Metabolites:
Adenosine diphosphate; Adenosine triphosphate; CDP-Ethanolamine; Carbon dioxide; Choline; Cytidine monophosphate; Cytidine triphosphate; DG(18:3(6Z,9Z,12Z)/24:0/0:0); Ethanolamine; Hydrogen Ion; L-Serine; O-Phosphoethanolamine; PC(18:3(6Z,9Z,12Z)/24:0); PE(18:3(6Z,9Z,12Z)/24:0); PS(18:3(6Z,9Z,12Z)/24:0); Pyrophosphate

References:
PMID 22791820, PMID 10893425, PMID 19915674, PMID 1618328, PMID 16554811, PMID 15489334, PMID 9083101, PMID 14702039